One subsystem of KBase model GCF_001027025.1, a genome-scale metabolic model of Kosmotoga pacifica: 10 reactions and 8 genes.
The model file names no subsystems; reactions are grouped by the subsystem or pathway that their identifiers have in BiGG, VMH, KEGG or MetaCyc, so a group may be only a fragment of its pathway.

- H2O + N-Acetyl-D-glucosamine 6-phosphate <=> Acetate + D-Glucosamine phosphate in the cytosol. N-Acetyl-D-glucosamine-6-phosphate amidohydrolase (EC 3.5.1.25), encoded by IX53_RS05640. KEGG R02059.
- H2O + D-Glucosamine phosphate => NH3 + D-fructose-6-phosphate in the cytosol. D-glucosamine-6-phosphate aminohydrolase (ketol isomerizing) (EC 3.5.99.6), encoded by IX53_RS05645. KEGG R00765.
- D-Glucosamine1-phosphate <=> D-Glucosamine phosphate in the cytosol. D-Glucosamine 1-phosphate 1,6-phosphomutase (EC 5.4.2.10), encoded by IX53_RS00250. KEGG R02060.
- NADP + UDP-MurNAc <=> NADPH + H+ + UDP-N-acetylglucosamine enolpyruvate in the cytosol. UDP-N-acetylmuramate:NADP+ oxidoreductase (EC 1.1.1.158, 1.3.1.98), encoded by IX53_RS09700. KEGG R03192.
- UDP-N-acetylglucosamine + Phosphoenolpyruvate <=> Phosphate + UDP-N-acetylglucosamine enolpyruvate in the cytosol. Phosphoenolpyruvate:UDP-N-acetyl-D-glucosamine 1-carboxyvinyl-transferase (EC 2.5.1.7), encoded by IX53_RS02050. KEGG R00660.
- Acetyl-CoA + D-Glucosamine1-phosphate => CoA + H+ + N-Acetyl-D-glucosamine1-phosphate in the cytosol. Acetyl-CoA:D-glucosamine-1-phosphate N-acetyltransferase (EC 2.3.1.157), encoded by IX53_RS02545. KEGG R05332.
- UTP + N-Acetyl-D-glucosamine1-phosphate <=> PPi + UDP-N-acetylglucosamine in the cytosol. UTP:N-acetyl-alpha-D-glucosamine-1-phosphate uridylyltransferase (EC 2.7.7.23), encoded by IX53_RS02545. KEGG R00416.
- H2O + UDP-N-acetylglucosamine => UDP + N-Acetyl-D-mannosamine in the cytosol. UDP-N-acetyl-D-glucosamine 2-epimerase (EC 3.2.1.183, 5.1.3.14), encoded by IX53_RS04710. KEGG R00414.
- UDP-N-acetylglucosamine <=> UDP-N-acetyl-D-galactosamine in the cytosol. UDP-N-acetyl-D-glucosamine 4-epimerase (EC 5.1.3.2, 5.1.3.7), encoded by IX53_RS01845. KEGG R00418.
- UDP-N-acetylglucosamine <=> UDP-N-acetyl-D-mannosamine in the cytosol. UDP-N-acetyl-D-glucosamine 2-epimerase (EC 5.1.3.14), encoded by IX53_RS04710. KEGG R00420.

Genes: IX53_RS04710, IX53_RS01845, IX53_RS05640, IX53_RS05645, IX53_RS09700, IX53_RS02050, IX53_RS02545, IX53_RS00250

Subsystem: Amino sugar and nucleotide sugar metabolism